Helicobacter_pylori_26695_SEED_model (dengxiao01/model_contorl): SOB reactions
Organism: Helicobacter pylori 26695
1 reaction.
The model file names no subsystems; reactions are grouped by the subsystem or pathway that their identifiers have in BiGG, VMH, KEGG or MetaCyc, so a group may be only a fragment of its pathway.

Boundary reactions, extracellular region, both ways: butanoate.